cholesterol degradation to androstenedione II (cholesterol dehydrogenase) in an organism or community that the file does not name
Subsystem of output (mishakula-group/BioEMMA_article), a genome-scale metabolic model of an organism or community that the file does not name. It holds 41 reactions and 8 genes.

- CoA + 3-Oxoadipyl-CoA -> Acetyl-CoA + Succinyl-CoA in the cytosol. Succinyl-CoA:acetyl-CoA C-acyltransferase (EC 2.3.1.16, 2.3.1.9), encoded by BJKHBEAE_00895 or BJKHBEAE_00962 or BJKHBEAE_01083 or BJKHBEAE_03118 or BJKHBEAE_04013. KEGG R00829; MetaNetX MNXR94967.
- Acetyl-CoA + Propionyl-CoA <-> CoA + 2-Methylacetoacetyl-CoA in the cytosol. acetyl-CoA:propanoyl-CoA 2-C-acetyltransferase (EC 2.3.1.16, 2.3.1.9), encoded by BJKHBEAE_00895 or BJKHBEAE_00962 or BJKHBEAE_01083 or BJKHBEAE_03118 or BJKHBEAE_04013. KEGG R00927; MetaNetX MNXR95195.
- Acetyl-CoA + Butyryl-CoA <-> CoA + 3-Oxohexanoyl-CoA in the cytosol. butanoyl-CoA:acetyl-CoA C-butanoyltransferase (EC 2.3.1.16, 2.3.1.9), encoded by BJKHBEAE_00895 or BJKHBEAE_00962 or BJKHBEAE_01083 or BJKHBEAE_03118 or BJKHBEAE_04013. KEGG R01177; MetaNetX MNXR95196.
- NAD + (S)-Hydroxyhexanoyl-CoA <-> H+ + NADH + 3-Oxohexanoyl-CoA in the cytosol. (S)-Hydroxyhexanoyl-CoA:NAD+ oxidoreductase (EC 1.1.1.35), encoded by BJKHBEAE_00963 or BJKHBEAE_03119 or BJKHBEAE_04011. KEGG R04748; MetaNetX MNXR100543.
- Acetyl-CoA + Octanoyl-CoA <-> CoA + 3-Oxodecanoyl-CoA in the cytosol. Octanoyl-CoA:acetyl-CoA C-acyltransferase (EC 2.3.1.16, 2.3.1.9), encoded by BJKHBEAE_00895 or BJKHBEAE_00962 or BJKHBEAE_01083 or BJKHBEAE_03118 or BJKHBEAE_04013. KEGG R03778; MetaNetX MNXR95198.
- NAD + (S)-Hydroxydecanoyl-CoA <-> H+ + NADH + 3-Oxodecanoyl-CoA in the cytosol. (S)-Hydroxydecanoyl-CoA:NAD+ oxidoreductase (EC 1.1.1.35), encoded by BJKHBEAE_00963 or BJKHBEAE_03119 or BJKHBEAE_04011. KEGG R04743; MetaNetX MNXR100545.
- Acetyl-CoA + Myristoyl-CoA <-> CoA + 3-Oxopalmitoyl-CoA in the cytosol. myristoyl-CoA:acetylCoA C-myristoyltransferase (EC 2.3.1.16, 2.3.1.9), encoded by BJKHBEAE_00895 or BJKHBEAE_00962 or BJKHBEAE_01083 or BJKHBEAE_03118 or BJKHBEAE_04013. KEGG R03991; MetaNetX MNXR95203.
- NAD + (S)-3-Hydroxyhexadecanoyl-CoA <-> H+ + NADH + 3-Oxopalmitoyl-CoA in the cytosol. (S)-3-Hydroxyhexadecanoyl-CoA:NAD+ oxidoreductase (EC 1.1.1.35), encoded by BJKHBEAE_00963 or BJKHBEAE_03119 or BJKHBEAE_04011. KEGG R04737; MetaNetX MNXR100548.
- Acetyl-CoA + Decanoyl-CoA <-> CoA + 3-Oxododecanoyl-CoA in the cytosol. Decanoyl-CoA:acetyl-CoA C-acyltransferase (EC 2.3.1.16, 2.3.1.9), encoded by BJKHBEAE_00895 or BJKHBEAE_00962 or BJKHBEAE_01083 or BJKHBEAE_03118 or BJKHBEAE_04013. KEGG R04742; MetaNetX MNXR95200.
- NAD + (S)-3-Hydroxydodecanoyl-CoA <-> H+ + NADH + 3-Oxododecanoyl-CoA in the cytosol. (S)-3-Hydroxydodecanoyl-CoA:NAD+ oxidoreductase (EC 1.1.1.35), encoded by BJKHBEAE_00963 or BJKHBEAE_03119 or BJKHBEAE_04011. KEGG R04741; MetaNetX MNXR100546.
- Acetyl-CoA + Hexanoyl-CoA <-> CoA + 3-Oxooctanoyl-CoA in the cytosol. Hexanoyl-CoA:acetyl-CoA C-acyltransferase (EC 2.3.1.16, 2.3.1.9), encoded by BJKHBEAE_00895 or BJKHBEAE_00962 or BJKHBEAE_01083 or BJKHBEAE_03118 or BJKHBEAE_04013. KEGG R04747; MetaNetX MNXR109092.
- NAD + (S)-Hydroxyoctanoyl-CoA <-> H+ + NADH + 3-Oxooctanoyl-CoA in the cytosol. (S)-Hydroxyoctanoyl-CoA:NAD+ oxidoreductase (EC 1.1.1.35), encoded by BJKHBEAE_00963 or BJKHBEAE_03119 or BJKHBEAE_04011. KEGG R04745; MetaNetX MNXR100544.
- CoA + Benzoyl acetyl-CoA <-> H+ + Acetyl-CoA + Benzoyl-CoA in the cytosol. rxn03796 (EC 2.3.1.16, 2.3.1.9), encoded by BJKHBEAE_00895 or BJKHBEAE_00962 or BJKHBEAE_01083 or BJKHBEAE_03118 or BJKHBEAE_04013. KEGG R05506; MetaNetX MNXR109642.
- Acetyl-CoA + Acyl-CoA <-> CoA + 3-Oxoacyl-CoA in the cytosol. Acyl-CoA:acetyl-CoA C-acyltransferase (EC 2.3.1.16, 2.3.1.9), encoded by BJKHBEAE_00895 or BJKHBEAE_00962 or BJKHBEAE_01083 or BJKHBEAE_03118 or BJKHBEAE_04013. KEGG R00391; MetaNetX MNXR100928.
- NAD + (S)-3-Hydroxyacyl-CoA <-> H+ + NADH + 3-Oxoacyl-CoA in the cytosol. (3S)-3-Hydroxyacyl-CoA:NAD+ oxidoreductase (EC 1.1.1.35), encoded by BJKHBEAE_00963 or BJKHBEAE_03119 or BJKHBEAE_04011. KEGG R01778; MetaNetX MNXR100551.
- Acetyl-CoA + Lauroyl-CoA <-> CoA + 3-Oxotetradecanoyl-CoA in the cytosol. Lauroyl-CoA:acetyl-CoA C-acyltransferase (EC 2.3.1.16, 2.3.1.9), encoded by BJKHBEAE_00895 or BJKHBEAE_00962 or BJKHBEAE_01083 or BJKHBEAE_03118 or BJKHBEAE_04013. KEGG R03858; MetaNetX MNXR95201.
- H+ + NADH + 3-Oxotetradecanoyl-CoA -> NAD + (S)-3-Hydroxytetradecanoyl-CoA in the cytosol. (S)-3-Hydroxytetradecanoyl-CoA:NAD+ oxidoreductase (EC 1.1.1.35), encoded by BJKHBEAE_00963 or BJKHBEAE_03119 or BJKHBEAE_04011. KEGG R04739; MetaNetX MNXR100547.
- Acetyl-CoA + OPC6-CoA <-> CoA + 3-Oxo-OPC8-CoA in the cytosol. rxn07681 (EC 2.3.1.16, 2.3.1.9), encoded by BJKHBEAE_00895 or BJKHBEAE_00962 or BJKHBEAE_01083 or BJKHBEAE_03118 or BJKHBEAE_04013. KEGG R07891; MetaNetX MNXR111474.
- NAD + 3-Hydroxy-OPC8-CoA <-> H+ + NADH + 3-Oxo-OPC8-CoA in the cytosol. rxn07680 (EC 1.1.1.35), encoded by BJKHBEAE_00963 or BJKHBEAE_03119 or BJKHBEAE_04011. KEGG R07890; MetaNetX MNXR111473.
- Acetyl-CoA + OPC4-CoA <-> CoA + 3-Oxo-OPC6-CoA in the cytosol. rxn07685 (EC 2.3.1.16, 2.3.1.9), encoded by BJKHBEAE_00895 or BJKHBEAE_00962 or BJKHBEAE_01083 or BJKHBEAE_03118 or BJKHBEAE_04013. KEGG R07895; MetaNetX MNXR111478.
- NAD + 3-Hydroxy-OPC6-CoA <-> H+ + NADH + 3-Oxo-OPC6-CoA in the cytosol. rxn07684 (EC 1.1.1.35), encoded by BJKHBEAE_00963 or BJKHBEAE_03119 or BJKHBEAE_04011. KEGG R07894; MetaNetX MNXR111477.
- Acetyl-CoA + (+)-7-Isojasmonic acid CoA <-> CoA + 3-Oxo-OPC4-CoA in the cytosol. rxn07689 (EC 2.3.1.16, 2.3.1.9), encoded by BJKHBEAE_00895 or BJKHBEAE_00962 or BJKHBEAE_01083 or BJKHBEAE_03118 or BJKHBEAE_04013. KEGG R07899; MetaNetX MNXR111482.
- NAD + 3-Hydroxy-OPC4-CoA <-> H+ + NADH + 3-Oxo-OPC4-CoA in the cytosol. rxn07688 (EC 1.1.1.35), encoded by BJKHBEAE_00963 or BJKHBEAE_03119 or BJKHBEAE_04011. KEGG R07898; MetaNetX MNXR111481.
- Acetyl-CoA + (4Z,7Z,10Z,13Z,16Z,19Z)-Docosahexaenoyl-CoA <-> CoA + (6Z,9Z,12Z,15Z,18Z,21Z)-3-Oxotetracosahexa-6,9,12,15,18,21-enoyl-CoA in the cytosol. rxn07727 (EC 2.3.1.16, 2.3.1.9), encoded by BJKHBEAE_00895 or BJKHBEAE_00962 or BJKHBEAE_01083 or BJKHBEAE_03118 or BJKHBEAE_04013. KEGG R07937; MetaNetX MNXR111520.
- Acetyl-CoA + (4Z,7Z,10Z,13Z,16Z)-Docosapentaenoyl-CoA <-> CoA + (6Z,9Z,12Z,15Z,18Z)-3-Oxotetracosapenta-6,9,12,15,18-enoyl-CoA in the cytosol. rxn07743 (EC 2.3.1.16, 2.3.1.9), encoded by BJKHBEAE_00895 or BJKHBEAE_00962 or BJKHBEAE_01083 or BJKHBEAE_03118 or BJKHBEAE_04013. KEGG R07953; MetaNetX MNXR111536.
- CoA + 7-Methyl-3-oxo-6-octenoyl-CoA <-> Acetyl-CoA + 5-Methylhex-4-enoyl-CoA in the cytosol. 7-methyl-3-oxo-6-octenoyl-CoA:acetyl-CoA C-acyltransferase (EC 2.3.1.16, 2.3.1.9), encoded by BJKHBEAE_00895 or BJKHBEAE_00962 or BJKHBEAE_01083 or BJKHBEAE_03118 or BJKHBEAE_04013. KEGG R08091; MetaNetX MNXR111670.
- CoA + 5-Methyl-3-oxo-4-hexenoyl-CoA <-> H+ + Acetyl-CoA + Dimethylacryloyl-CoA in the cytosol. 3-methylcrotonyl-CoA:acetyl-CoA C-acyltransferase (EC 2.3.1.16, 2.3.1.9), encoded by BJKHBEAE_00895 or BJKHBEAE_00962 or BJKHBEAE_01083 or BJKHBEAE_03118 or BJKHBEAE_04013. KEGG R08095; MetaNetX MNXR111674.
- NAD + (S)-3-Hydroxybutyryl-CoA <-> H+ + NADH + Acetoacetyl-CoA in the cytosol. (S)-3-Hydroxybutanoyl-CoA:NAD+ oxidoreductase (EC 1.1.1.35), encoded by BJKHBEAE_00963 or BJKHBEAE_03119 or BJKHBEAE_04011. KEGG R01975; MetaNetX MNXR100541.
- NAD + 3alpha,7alpha,24-Trihydroxy-5beta-cholestanoyl-CoA <-> H+ + NADH + 3alpha,7alpha-Dihydroxy-5beta-24-oxocholestanoyl-CoA in the cytosol. 3alpha,7alpha,24-trihydroxy-5beta-cholestanoyl-CoA:NAD+ oxidoreductase (EC 1.1.1.35), encoded by BJKHBEAE_00963 or BJKHBEAE_03119 or BJKHBEAE_04011. KEGG R04810; MetaNetX MNXR109134.
- CoA + 3alpha,7alpha-Dihydroxy-5beta-24-oxocholestanoyl-CoA -> Propionyl-CoA + Chenodeoxyglycocholoyl-CoA in the cytosol. acetyl-CoA C-acyltransferase, putative / 3-ketoacyl-CoA thiolase, putative (EC 2.3.1.16, 2.3.1.9), encoded by BJKHBEAE_00895 or BJKHBEAE_00962 or BJKHBEAE_01083 or BJKHBEAE_03118 or BJKHBEAE_04013.
- Propionyl-CoA + Choloyl-CoA <-> CoA + 3alpha,7alpha,12alpha-Trihydroxy-5beta-24-oxocholestanoyl-CoA in the cytosol. 3alpha,7alpha,12alpha-trihydroxy-5beta-cholanoyl-CoA:propanoyl-CoA C-acyltransferase (EC 2.3.1.176), encoded by BJKHBEAE_00895 or BJKHBEAE_01083 or BJKHBEAE_03118 or BJKHBEAE_04013. KEGG R03719; MetaNetX MNXR108369.
- NAD + 3alpha,7alpha,12alpha,24-Tetrahydroxy-5beta-cholestanoyl-CoA <-> H+ + NADH + 3alpha,7alpha,12alpha-Trihydroxy-5beta-24-oxocholestanoyl-CoA in the cytosol. 3alpha,7alpha,12alpha,24-tetrahydroxy-5beta-cholestanoyl-CoA:NAD+ oxidoreductase (EC 1.1.1.35), encoded by BJKHBEAE_00963 or BJKHBEAE_03119 or BJKHBEAE_04011. KEGG R04812; MetaNetX MNXR109136.
- NAD + (24R,25R)-3alpha,7alpha,12alpha,24-Tetrahydroxy-5beta-cholestan-26- oyl-CoA <-> H+ + NADH + 3alpha,7alpha,12alpha-Trihydroxy-5beta-24-oxocholestanoyl-CoA in the cytosol. 3alpha,7alpha,12alpha,24-tetrahydroxy-5beta-cholestanoyl-CoA:NAD+ oxidoreductase (EC 1.1.1.35), encoded by BJKHBEAE_00963 or BJKHBEAE_03119 or BJKHBEAE_04011.
- Propionyl-CoA + 4,8,12-Trimethyltridecanoyl-CoA <-> CoA + 3-Oxopristanoyl-CoA in the cytosol. 4,8,12-Trimethyltridecanoyl-CoA:propanoyl-CoA C2-4,8,12-trimethyltridecanoyltransferase (EC 2.3.1.176), encoded by BJKHBEAE_00895 or BJKHBEAE_01083 or BJKHBEAE_03118 or BJKHBEAE_04013. KEGG R05330; MetaNetX MNXR109488.
- Propionyl-CoA + Chenodeoxycholoyl-CoA <-> CoA + 3alpha,7alpha-Dihydroxy-5beta-24-oxocholestanoyl-CoA in the cytosol. Propanoyl-CoA:acetyl-CoA C-acyltransferase (EC 2.3.1.176), encoded by BJKHBEAE_00895 or BJKHBEAE_01083 or BJKHBEAE_03118 or BJKHBEAE_04013. KEGG R04811; MetaNetX MNXR109135.
- NAD + (Hydroxymethylphenyl)succinyl-CoA <-> H+ + NADH + Benzoylsuccinyl-CoA in the cytosol. (3S)-3-Hydroxyacyl-CoA:NAD+ oxidoreductase (EC 1.1.1.35), encoded by BJKHBEAE_00963 or BJKHBEAE_03119 or BJKHBEAE_04011. KEGG R05575; MetaNetX MNXR109693.
- H+ + NADH + 3-Oxoadipyl-CoA -> NAD + (3S)-3-Hydroxyadipyl-CoA in the cytosol. (S)-3-hydroxyacyl-CoA:NAD+ oxidoreductase (EC 1.1.1.35), encoded by BJKHBEAE_00963 or BJKHBEAE_03119 or BJKHBEAE_04011. KEGG R06941; MetaNetX MNXR100555.
- NAD + 3-Hydroxy-5-methylhex-4-enoyl-CoA <-> H+ + NADH + 5-Methyl-3-oxo-4-hexenoyl-CoA in the cytosol. 3-hydroxy-5-methylhex-4-enoyl-CoA:NAD+ oxidoreductase (EC 1.1.1.35), encoded by BJKHBEAE_00963 or BJKHBEAE_03119 or BJKHBEAE_04011. KEGG R08094; MetaNetX MNXR111673.
- NAD + (S)-3-Hydroxyoctadecanoyl-CoA -> H+ + NADH + 3-Oxostearoyl-CoA in the cytosol. 3-hydroxyacyl-CoA dehydrogenase (3-oxooctadecanoyl-CoA) (EC 1.1.1.35), encoded by BJKHBEAE_00963 or BJKHBEAE_03119 or BJKHBEAE_04011.
- CoA + 3-Oxostearoyl-CoA -> H+ + Acetyl-CoA + Palmitoyl-CoA in the cytosol. 3-ketoacyl-CoA thiolase (EC 2.3.1.16, 2.3.1.9), encoded by BJKHBEAE_00895 or BJKHBEAE_00962 or BJKHBEAE_01083 or BJKHBEAE_03118 or BJKHBEAE_04013.
- NAD + (2R)-3-hydroxy-2-methylpropanoate <-> H+ + NADH + (2S)-2-methyl-3-oxopropanoate in the cytosol. 3-Hydroxy-2-methylpropanoate:NAD+ oxidoreductase (EC 1.1.1.35), encoded by BJKHBEAE_00963 or BJKHBEAE_03119 or BJKHBEAE_04011.